AGORA2 Bacillus wiedmannii BAG6X1 1: Fatty acid synthesis (part 1 of 2)
Organism: Bacillus wiedmannii BAG6X1 1
127 reactions and 25 genes.

1. 2-methylpropionyl-ACPmalonyl-[acyl-carrier-protein] C-acyltransferase (decarboxylating), EC 2.3.1.41
   2-methylpropionyl-ACP,isobutyryl-ACP + H+ + Malonyl-[acyl-carrier protein] => 4-methyl-3-oxo-pentanoyl-ACP + acyl carrier protein + CO2  (cytosol)
   Genes: Bacillus_wiedmannii_BAG6X1_1__.RAST.CDS.659 and (Bacillus_wiedmannii_BAG6X1_1__.RAST.CDS.1241 or Bacillus_wiedmannii_BAG6X1_1__.RAST.CDS.1377 or Bacillus_wiedmannii_BAG6X1_1__.RAST.CDS.658)

2. 4-methyl-3-oxo-pentanoyl-ACPNADP+ oxidoreductase, EC 1.1.1.100
   4-methyl-3-oxo-pentanoyl-ACP + H+ + NADPH <=> 4-methyl-3-hydroxy-pentanoyl-ACP + NADP+  (cytosol)
   Genes: Bacillus_wiedmannii_BAG6X1_1__.RAST.CDS.4338 or Bacillus_wiedmannii_BAG6X1_1__.RAST.CDS.1407 or Bacillus_wiedmannii_BAG6X1_1__.RAST.CDS.1815 or Bacillus_wiedmannii_BAG6X1_1__.RAST.CDS.3549 or Bacillus_wiedmannii_BAG6X1_1__.RAST.CDS.3721 or Bacillus_wiedmannii_BAG6X1_1__.RAST.CDS.3231

3. 3-methylbutanoyl-ACPmalonyl-[acyl-carrier-protein] C-acyltransferase (decarboxylating), EC 2.3.1.41
   3-methylbutanoyl-ACP,isovaleryl-ACP + H+ + Malonyl-[acyl-carrier protein] => 5-methyl-3-oxo-hexanoyl-ACP + acyl carrier protein + CO2  (cytosol)
   Genes: (Bacillus_wiedmannii_BAG6X1_1__.RAST.CDS.658 or Bacillus_wiedmannii_BAG6X1_1__.RAST.CDS.1241 or Bacillus_wiedmannii_BAG6X1_1__.RAST.CDS.1377) and Bacillus_wiedmannii_BAG6X1_1__.RAST.CDS.659

4. 5-methyl-3-oxo-hexanoyl-ACPNADP+ oxidoreductase, EC 1.1.1.100
   5-methyl-3-oxo-hexanoyl-ACP + H+ + NADPH <=> 5-methyl-3-hydroxy-hexanoyl-ACP + NADP+  (cytosol)
   Genes: Bacillus_wiedmannii_BAG6X1_1__.RAST.CDS.3721 or Bacillus_wiedmannii_BAG6X1_1__.RAST.CDS.3231 or Bacillus_wiedmannii_BAG6X1_1__.RAST.CDS.3549 or Bacillus_wiedmannii_BAG6X1_1__.RAST.CDS.1407 or Bacillus_wiedmannii_BAG6X1_1__.RAST.CDS.4338 or Bacillus_wiedmannii_BAG6X1_1__.RAST.CDS.1815

5. 5-methyl-3-hydroxy-hexanoyl-ACP hydro-lyase, EC 4.2.1.59
   5-methyl-3-hydroxy-hexanoyl-ACP => 5-methyl-trans-hex-2-enoyl-ACP + H2O  (cytosol)

6. 5-methyl-trans-hex-2-enoyl-ACPNAD+ oxidoreductase (A-specific), EC 1.3.1.9
   5-methyl-trans-hex-2-enoyl-ACP + H+ + NADH => 5-methyl-hexanoyl-ACP + NAD+  (cytosol)
   Genes: Bacillus_wiedmannii_BAG6X1_1__.RAST.CDS.703

7. 5-methyl-hexanoyl-ACPmalonyl-[acyl-carrier-protein] C-acyltransferase (decarboxylating), EC 2.3.1.41
   5-methyl-hexanoyl-ACP + H+ + Malonyl-[acyl-carrier protein] => 7-methyl-3-oxo-octanoyl-ACP + acyl carrier protein + CO2  (cytosol)
   Genes: (Bacillus_wiedmannii_BAG6X1_1__.RAST.CDS.1241 or Bacillus_wiedmannii_BAG6X1_1__.RAST.CDS.1377 or Bacillus_wiedmannii_BAG6X1_1__.RAST.CDS.658) and Bacillus_wiedmannii_BAG6X1_1__.RAST.CDS.659

8. 7-methyl-3-oxo-octanoyl-ACPNADP+ oxidoreductase, EC 1.1.1.100
   7-methyl-3-oxo-octanoyl-ACP + H+ + NADPH <=> 7-methyl-3-hydroxy-octanoyl-ACP + NADP+  (cytosol)
   Genes: Bacillus_wiedmannii_BAG6X1_1__.RAST.CDS.4338 or Bacillus_wiedmannii_BAG6X1_1__.RAST.CDS.1407 or Bacillus_wiedmannii_BAG6X1_1__.RAST.CDS.1815 or Bacillus_wiedmannii_BAG6X1_1__.RAST.CDS.3231 or Bacillus_wiedmannii_BAG6X1_1__.RAST.CDS.3721 or Bacillus_wiedmannii_BAG6X1_1__.RAST.CDS.3549

9. 7-methyl-3-hydroxy-octanoyl-ACP hydro-lyase, EC 4.2.1.59
   7-methyl-3-hydroxy-octanoyl-ACP => 7-methyl-trans-oct-2-enoyl-ACP + H2O  (cytosol)

10. 7-methyl-trans-oct-2-enoyl-ACPNAD+ oxidoreductase (A-specific), EC 1.3.1.9
   7-methyl-trans-oct-2-enoyl-ACP + H+ + NADH => 7-methyl-octanoyl-ACP + NAD+  (cytosol)
   Genes: Bacillus_wiedmannii_BAG6X1_1__.RAST.CDS.703

11. 7-methyl-octanoyl-ACPmalonyl-[acyl-carrier-protein] C-acyltransferase (decarboxylating), EC 2.3.1.41
   7-methyl-octanoyl-ACP + H+ + Malonyl-[acyl-carrier protein] => 9-methyl-3-oxo-decanoyl-ACP + acyl carrier protein + CO2  (cytosol)
   Genes: (Bacillus_wiedmannii_BAG6X1_1__.RAST.CDS.658 or Bacillus_wiedmannii_BAG6X1_1__.RAST.CDS.1377 or Bacillus_wiedmannii_BAG6X1_1__.RAST.CDS.1241) and Bacillus_wiedmannii_BAG6X1_1__.RAST.CDS.659

12. 9-methyl-3-oxo-decanoyl-ACPNADP+ oxidoreductase, EC 1.1.1.100
   9-methyl-3-oxo-decanoyl-ACP + H+ + NADPH <=> 9-methyl-3-hydroxy-decanoyl-ACP + NADP+  (cytosol)
   Genes: Bacillus_wiedmannii_BAG6X1_1__.RAST.CDS.3721 or Bacillus_wiedmannii_BAG6X1_1__.RAST.CDS.3231 or Bacillus_wiedmannii_BAG6X1_1__.RAST.CDS.3549 or Bacillus_wiedmannii_BAG6X1_1__.RAST.CDS.4338 or Bacillus_wiedmannii_BAG6X1_1__.RAST.CDS.1815 or Bacillus_wiedmannii_BAG6X1_1__.RAST.CDS.1407

13. 9-methyl-3-hydroxy-decanoyl-ACP hydro-lyase, EC 4.2.1.59
   9-methyl-3-hydroxy-decanoyl-ACP => 9-methyl-trans-dec-2-enoyl-ACP + H2O  (cytosol)

14. 9-methyl-trans-dec-2-enoyl-ACPNAD+ oxidoreductase (A-specific), EC 1.3.1.9
   9-methyl-trans-dec-2-enoyl-ACP + H+ + NADH => 9-methyl-decanoyl-ACP + NAD+  (cytosol)
   Genes: Bacillus_wiedmannii_BAG6X1_1__.RAST.CDS.703

15. 9-methyl-decanoyl-ACPmalonyl-[acyl-carrier-protein] C-acyltransferase (decarboxylating), EC 2.3.1.41
   9-methyl-decanoyl-ACP + H+ + Malonyl-[acyl-carrier protein] => 11-methyl-3-oxo-dodecanoyl-ACP + acyl carrier protein + CO2  (cytosol)
   Genes: Bacillus_wiedmannii_BAG6X1_1__.RAST.CDS.659 and (Bacillus_wiedmannii_BAG6X1_1__.RAST.CDS.1241 or Bacillus_wiedmannii_BAG6X1_1__.RAST.CDS.1377 or Bacillus_wiedmannii_BAG6X1_1__.RAST.CDS.658)

16. 11-methyl-3-oxo-dodecanoyl-ACPNADP+ oxidoreductase, EC 1.1.1.100
   11-methyl-3-oxo-dodecanoyl-ACP + H+ + NADPH <=> 11-methyl-3-hydroxy-dodecanoyl-ACP + NADP+  (cytosol)
   Genes: Bacillus_wiedmannii_BAG6X1_1__.RAST.CDS.3721 or Bacillus_wiedmannii_BAG6X1_1__.RAST.CDS.3231 or Bacillus_wiedmannii_BAG6X1_1__.RAST.CDS.3549 or Bacillus_wiedmannii_BAG6X1_1__.RAST.CDS.1815 or Bacillus_wiedmannii_BAG6X1_1__.RAST.CDS.4338 or Bacillus_wiedmannii_BAG6X1_1__.RAST.CDS.1407

17. 11-methyl-3-hydroxy-dodecanoyl-ACP hydro-lyase, EC 4.2.1.59
   11-methyl-3-hydroxy-dodecanoyl-ACP => 11-methyl-trans-dodec-2-enoyl-ACP + H2O  (cytosol)

18. 11-methyl-trans-dodec-2-enoyl-ACPNAD+ oxidoreductase (A-specific), EC 1.3.1.9
   11-methyl-trans-dodec-2-enoyl-ACP + H+ + NADH => 11-methyl-dodecanoyl-ACP + NAD+  (cytosol)
   Genes: Bacillus_wiedmannii_BAG6X1_1__.RAST.CDS.703

19. 11-methyl-dodecanoyl-ACPmalonyl-[acyl-carrier-protein] C-acyltransferase (decarboxylating), EC 2.3.1.41
   11-methyl-dodecanoyl-ACP + H+ + Malonyl-[acyl-carrier protein] => 13-methyl-3-oxo-tetra-decanoyl-ACP + acyl carrier protein + CO2  (cytosol)
   Genes: Bacillus_wiedmannii_BAG6X1_1__.RAST.CDS.659 and (Bacillus_wiedmannii_BAG6X1_1__.RAST.CDS.1377 or Bacillus_wiedmannii_BAG6X1_1__.RAST.CDS.1241 or Bacillus_wiedmannii_BAG6X1_1__.RAST.CDS.658)

20. 13-methyl-3-oxo-tetra-decanoyl-ACPNADP+ oxidoreductase, EC 1.1.1.100
   13-methyl-3-oxo-tetra-decanoyl-ACP + H+ + NADPH <=> 13-methyl-3-hydroxy-tetra-decanoyl-ACP + NADP+  (cytosol)
   Genes: Bacillus_wiedmannii_BAG6X1_1__.RAST.CDS.1407 or Bacillus_wiedmannii_BAG6X1_1__.RAST.CDS.4338 or Bacillus_wiedmannii_BAG6X1_1__.RAST.CDS.1815 or Bacillus_wiedmannii_BAG6X1_1__.RAST.CDS.3549 or Bacillus_wiedmannii_BAG6X1_1__.RAST.CDS.3721 or Bacillus_wiedmannii_BAG6X1_1__.RAST.CDS.3231

21. 13-methyl-3-hydroxy-tetra-decanoyl-ACP hydro-lyase, EC 4.2.1.59
   13-methyl-3-hydroxy-tetra-decanoyl-ACP => 13-methyl-trans-tetra-dec-2-enoyl-ACP + H2O  (cytosol)

22. 13-methyl-trans-tetra-dec-2-enoyl-ACPNAD+ oxidoreductase (A-specific), EC 1.3.1.9
   13-methyl-trans-tetra-dec-2-enoyl-ACP + H+ + NADH => 13-methyl-tetra-decanoyl-ACP + NAD+  (cytosol)
   Genes: Bacillus_wiedmannii_BAG6X1_1__.RAST.CDS.703

23. 13-methyl-tetra-decanoyl-ACPmalonyl-[acyl-carrier-protein] C-acyltransferase (decarboxylating), EC 2.3.1.41
   13-methyl-tetra-decanoyl-ACP + H+ + Malonyl-[acyl-carrier protein] => 15-methyl-3-oxo-hexa-decanoyl-ACP + acyl carrier protein + CO2  (cytosol)
   Genes: Bacillus_wiedmannii_BAG6X1_1__.RAST.CDS.659 and (Bacillus_wiedmannii_BAG6X1_1__.RAST.CDS.658 or Bacillus_wiedmannii_BAG6X1_1__.RAST.CDS.1377 or Bacillus_wiedmannii_BAG6X1_1__.RAST.CDS.1241)

24. 15-methyl-3-oxo-hexa-decanoyl-ACPNADP+ oxidoreductase, EC 1.1.1.100
   15-methyl-3-oxo-hexa-decanoyl-ACP + H+ + NADPH <=> 15-methyl-3-hydroxy-hexa-decanoyl-ACP + NADP+  (cytosol)
   Genes: Bacillus_wiedmannii_BAG6X1_1__.RAST.CDS.3549 or Bacillus_wiedmannii_BAG6X1_1__.RAST.CDS.3231 or Bacillus_wiedmannii_BAG6X1_1__.RAST.CDS.3721 or Bacillus_wiedmannii_BAG6X1_1__.RAST.CDS.1815 or Bacillus_wiedmannii_BAG6X1_1__.RAST.CDS.4338 or Bacillus_wiedmannii_BAG6X1_1__.RAST.CDS.1407

25. 15-methyl-3-hydroxy-hexa-decanoyl-ACP hydro-lyase, EC 4.2.1.59
   15-methyl-3-hydroxy-hexa-decanoyl-ACP => 15-methyl-trans-hexa-dec-2-enoyl-ACP + H2O  (cytosol)

26. 15-methyl-trans-hexa-dec-2-enoyl-ACPNAD+ oxidoreductase (A-specific), EC 1.3.1.9
   15-methyl-trans-hexa-dec-2-enoyl-ACP + H+ + NADH => 15-methyl-hexa-decanoyl-ACP + NAD+  (cytosol)
   Genes: Bacillus_wiedmannii_BAG6X1_1__.RAST.CDS.703

27. 4-methyl-3-oxo-hexanoyl-ACPmalonyl-[acyl-carrier-protein] C-acyltransferase (decarboxylating), EC 2.3.1.41
   2-methylbutanoyl-ACP,2-methylbutyryl-ACP + H+ + Malonyl-[acyl-carrier protein] => 4-methyl-3-oxo-hexanoyl-ACP + acyl carrier protein + CO2  (cytosol)
   Genes: (Bacillus_wiedmannii_BAG6X1_1__.RAST.CDS.1241 or Bacillus_wiedmannii_BAG6X1_1__.RAST.CDS.1377 or Bacillus_wiedmannii_BAG6X1_1__.RAST.CDS.658) and Bacillus_wiedmannii_BAG6X1_1__.RAST.CDS.659

28. 4-methyl-3-oxo-hexanoyl-ACPNADP+ oxidoreductase, EC 1.1.1.100
   4-methyl-3-oxo-hexanoyl-ACP + H+ + NADPH <=> 4-methyl-3-hydroxy-hexanoyl-ACP + NADP+  (cytosol)
   Genes: Bacillus_wiedmannii_BAG6X1_1__.RAST.CDS.4338 or Bacillus_wiedmannii_BAG6X1_1__.RAST.CDS.1407 or Bacillus_wiedmannii_BAG6X1_1__.RAST.CDS.1815 or Bacillus_wiedmannii_BAG6X1_1__.RAST.CDS.3721 or Bacillus_wiedmannii_BAG6X1_1__.RAST.CDS.3231 or Bacillus_wiedmannii_BAG6X1_1__.RAST.CDS.3549

29. 4-methyl-3-hydroxy-hexanoyl-ACP hydro-lyase, EC 4.2.1.59
   4-methyl-3-hydroxy-hexanoyl-ACP => 4-methyl-trans-hex-2-enoyl-ACP + H2O  (cytosol)

30. 4-methyl-trans-hex-2-enoyl-ACPNAD+ oxidoreductase (A-specific), EC 1.3.1.9
   4-methyl-trans-hex-2-enoyl-ACP + H+ + NADH => 4-methyl-hexanoyl-ACP + NAD+  (cytosol)
   Genes: Bacillus_wiedmannii_BAG6X1_1__.RAST.CDS.703

31. 4-methyl-hexanoyl-ACPmalonyl-[acyl-carrier-protein] C-acyltransferase (decarboxylating), EC 2.3.1.41
   4-methyl-hexanoyl-ACP + H+ + Malonyl-[acyl-carrier protein] => 6-methyl-3-oxo-octanoyl-ACP + acyl carrier protein + CO2  (cytosol)
   Genes: (Bacillus_wiedmannii_BAG6X1_1__.RAST.CDS.1241 or Bacillus_wiedmannii_BAG6X1_1__.RAST.CDS.1377 or Bacillus_wiedmannii_BAG6X1_1__.RAST.CDS.658) and Bacillus_wiedmannii_BAG6X1_1__.RAST.CDS.659

32. 6-methyl-3-oxo-octanoyl-ACPNADP+ oxidoreductase, EC 1.1.1.100
   6-methyl-3-oxo-octanoyl-ACP + H+ + NADPH <=> 6-methyl-3-hydroxy-octanoyl-ACP + NADP+  (cytosol)
   Genes: Bacillus_wiedmannii_BAG6X1_1__.RAST.CDS.3549 or Bacillus_wiedmannii_BAG6X1_1__.RAST.CDS.3231 or Bacillus_wiedmannii_BAG6X1_1__.RAST.CDS.3721 or Bacillus_wiedmannii_BAG6X1_1__.RAST.CDS.4338 or Bacillus_wiedmannii_BAG6X1_1__.RAST.CDS.1407 or Bacillus_wiedmannii_BAG6X1_1__.RAST.CDS.1815

33. 6-methyl-3-hydroxy-octanoyl-ACP hydro-lyase, EC 4.2.1.59
   6-methyl-3-hydroxy-octanoyl-ACP => 6-methyl-trans-oct-2-enoyl-ACP + H2O  (cytosol)

34. 6-methyl-trans-oct-2-enoyl-ACPNAD+ oxidoreductase (A-specific), EC 1.3.1.9
   6-methyl-trans-oct-2-enoyl-ACP + H+ + NADH => 6-methyl-octanoyl-ACP + NAD+  (cytosol)
   Genes: Bacillus_wiedmannii_BAG6X1_1__.RAST.CDS.703

35. 6-methyl-octanoyl-ACPmalonyl-[acyl-carrier-protein] C-acyltransferase (decarboxylating), EC 2.3.1.41
   6-methyl-octanoyl-ACP + H+ + Malonyl-[acyl-carrier protein] => 8-methyl-3-oxo-decanoyl-ACP + acyl carrier protein + CO2  (cytosol)
   Genes: Bacillus_wiedmannii_BAG6X1_1__.RAST.CDS.659 and (Bacillus_wiedmannii_BAG6X1_1__.RAST.CDS.1241 or Bacillus_wiedmannii_BAG6X1_1__.RAST.CDS.1377 or Bacillus_wiedmannii_BAG6X1_1__.RAST.CDS.658)

36. 8-methyl-3-oxo-decanoyl-ACPNADP+ oxidoreductase, EC 1.1.1.100
   8-methyl-3-oxo-decanoyl-ACP + H+ + NADPH <=> 8-methyl-3-hydroxy-decanoyl-ACP + NADP+  (cytosol)
   Genes: Bacillus_wiedmannii_BAG6X1_1__.RAST.CDS.3549 or Bacillus_wiedmannii_BAG6X1_1__.RAST.CDS.3721 or Bacillus_wiedmannii_BAG6X1_1__.RAST.CDS.3231 or Bacillus_wiedmannii_BAG6X1_1__.RAST.CDS.4338 or Bacillus_wiedmannii_BAG6X1_1__.RAST.CDS.1407 or Bacillus_wiedmannii_BAG6X1_1__.RAST.CDS.1815

37. 8-methyl-3-hydroxy-decanoyl-ACP hydro-lyase, EC 4.2.1.59
   8-methyl-3-hydroxy-decanoyl-ACP => 8-methyl-trans-dec-2-enoyl-ACP + H2O  (cytosol)

38. 8-methyl-trans-dec-2-enoyl-ACPNAD+ oxidoreductase (A-specific), EC 1.3.1.9
   8-methyl-trans-dec-2-enoyl-ACP + H+ + NADH => 8-methyl-decanoyl-ACP + NAD+  (cytosol)
   Genes: Bacillus_wiedmannii_BAG6X1_1__.RAST.CDS.703

39. 8-methyl-decanoyl-ACPmalonyl-[acyl-carrier-protein] C-acyltransferase (decarboxylating), EC 2.3.1.41
   8-methyl-decanoyl-ACP + H+ + Malonyl-[acyl-carrier protein] => 10-methyl-3-oxo-dodecanoyl-ACP + acyl carrier protein + CO2  (cytosol)
   Genes: (Bacillus_wiedmannii_BAG6X1_1__.RAST.CDS.658 or Bacillus_wiedmannii_BAG6X1_1__.RAST.CDS.1241 or Bacillus_wiedmannii_BAG6X1_1__.RAST.CDS.1377) and Bacillus_wiedmannii_BAG6X1_1__.RAST.CDS.659

40. 10-methyl-3-oxo-dodecanoyl-ACPNADP+ oxidoreductase, EC 1.1.1.100
   10-methyl-3-oxo-dodecanoyl-ACP + H+ + NADPH <=> 10-methyl-3-hydroxy-dodecanoyl-ACP + NADP+  (cytosol)
   Genes: Bacillus_wiedmannii_BAG6X1_1__.RAST.CDS.4338 or Bacillus_wiedmannii_BAG6X1_1__.RAST.CDS.1407 or Bacillus_wiedmannii_BAG6X1_1__.RAST.CDS.1815 or Bacillus_wiedmannii_BAG6X1_1__.RAST.CDS.3549 or Bacillus_wiedmannii_BAG6X1_1__.RAST.CDS.3231 or Bacillus_wiedmannii_BAG6X1_1__.RAST.CDS.3721

41. 10-methyl-3-hydroxy-dodecanoyl-ACP hydro-lyase, EC 4.2.1.59
   10-methyl-3-hydroxy-dodecanoyl-ACP => 10-methyl-trans-dodec-2-enoyl-ACP + H2O  (cytosol)

42. 10-methyl-trans-dodec-2-enoyl-ACPNAD+ oxidoreductase (A-specific), EC 1.3.1.9
   10-methyl-trans-dodec-2-enoyl-ACP + H+ + NADH => 10-methyl-dodecanoyl-ACP + NAD+  (cytosol)
   Genes: Bacillus_wiedmannii_BAG6X1_1__.RAST.CDS.703

43. 10-methyl-dodecanoyl-ACPmalonyl-[acyl-carrier-protein] C-acyltransferase (decarboxylating), EC 2.3.1.41
   10-methyl-dodecanoyl-ACP + H+ + Malonyl-[acyl-carrier protein] => 12-methyl-3-oxo-tetra-decanoyl-ACP + acyl carrier protein + CO2  (cytosol)
   Genes: Bacillus_wiedmannii_BAG6X1_1__.RAST.CDS.659 and (Bacillus_wiedmannii_BAG6X1_1__.RAST.CDS.658 or Bacillus_wiedmannii_BAG6X1_1__.RAST.CDS.1377 or Bacillus_wiedmannii_BAG6X1_1__.RAST.CDS.1241)

44. 12-methyl-3-oxo-tetra-decanoyl-ACPNADP+ oxidoreductase, EC 1.1.1.100
   12-methyl-3-oxo-tetra-decanoyl-ACP + H+ + NADPH <=> 12-methyl-3-hydroxy-tetra-decanoyl-ACP + NADP+  (cytosol)
   Genes: Bacillus_wiedmannii_BAG6X1_1__.RAST.CDS.3231 or Bacillus_wiedmannii_BAG6X1_1__.RAST.CDS.3721 or Bacillus_wiedmannii_BAG6X1_1__.RAST.CDS.3549 or Bacillus_wiedmannii_BAG6X1_1__.RAST.CDS.1815 or Bacillus_wiedmannii_BAG6X1_1__.RAST.CDS.4338 or Bacillus_wiedmannii_BAG6X1_1__.RAST.CDS.1407

45. 12-methyl-3-hydroxy-tetra-decanoyl-ACP hydro-lyase, EC 4.2.1.59
   12-methyl-3-hydroxy-tetra-decanoyl-ACP => 12-methyl-trans-tetra-dec-2-enoyl-ACP + H2O  (cytosol)

46. 12-methyl-trans-tetra-dec-2-enoyl-ACPNAD+ oxidoreductase (A-specific), EC 1.3.1.9
   12-methyl-trans-tetra-dec-2-enoyl-ACP + H+ + NADH => 12-methyl-tetra-decanoyl-ACP + NAD+  (cytosol)
   Genes: Bacillus_wiedmannii_BAG6X1_1__.RAST.CDS.703

47. 12-methyl-tetra-decanoyl-ACPmalonyl-[acyl-carrier-protein] C-acyltransferase (decarboxylating), EC 2.3.1.41
   12-methyl-tetra-decanoyl-ACP + H+ + Malonyl-[acyl-carrier protein] => 14-methyl-3-oxo-hexa-decanoyl-ACP + acyl carrier protein + CO2  (cytosol)
   Genes: (Bacillus_wiedmannii_BAG6X1_1__.RAST.CDS.658 or Bacillus_wiedmannii_BAG6X1_1__.RAST.CDS.1377 or Bacillus_wiedmannii_BAG6X1_1__.RAST.CDS.1241) and Bacillus_wiedmannii_BAG6X1_1__.RAST.CDS.659

48. 14-methyl-3-oxo-hexa-decanoyl-ACPNADP+ oxidoreductase, EC 1.1.1.100
   14-methyl-3-oxo-hexa-decanoyl-ACP + H+ + NADPH <=> 14-methyl-3-hydroxy-hexa-decanoyl-ACP + NADP+  (cytosol)
   Genes: Bacillus_wiedmannii_BAG6X1_1__.RAST.CDS.1815 or Bacillus_wiedmannii_BAG6X1_1__.RAST.CDS.4338 or Bacillus_wiedmannii_BAG6X1_1__.RAST.CDS.1407 or Bacillus_wiedmannii_BAG6X1_1__.RAST.CDS.3549 or Bacillus_wiedmannii_BAG6X1_1__.RAST.CDS.3721 or Bacillus_wiedmannii_BAG6X1_1__.RAST.CDS.3231

49. 14-methyl-3-hydroxy-hexa-decanoyl-ACP hydro-lyase, EC 4.2.1.59
   14-methyl-3-hydroxy-hexa-decanoyl-ACP => 14-methyl-trans-hexa-dec-2-enoyl-ACP + H2O  (cytosol)

50. 14-methyl-trans-hexa-dec-2-enoyl-ACPNAD+ oxidoreductase (A-specific), EC 1.3.1.9
   14-methyl-trans-hexa-dec-2-enoyl-ACP + H+ + NADH => 14-methyl-hexa-decanoyl-ACP + NAD+  (cytosol)
   Genes: Bacillus_wiedmannii_BAG6X1_1__.RAST.CDS.703

51. 10-methyl-trans-undec-2-enoyl-ACPNAD+ oxidoreductase (A-specific), EC 1.3.1.9
   10-methyl-trans-undec-2-enoyl-ACP + H+ + NADH => 10-methyl-undecanoyl-ACP + NAD+  (cytosol)
   Genes: Bacillus_wiedmannii_BAG6X1_1__.RAST.CDS.703

52. 10-methyl-undecanoyl-ACPmalonyl-[acyl-carrier-protein] C-acyltransferase (decarboxylating), EC 2.3.1.41
   10-methyl-undecanoyl-ACP + H+ + Malonyl-[acyl-carrier protein] => 12-methyl-3-oxo-tridecanoyl-ACP + acyl carrier protein + CO2  (cytosol)
   Genes: (Bacillus_wiedmannii_BAG6X1_1__.RAST.CDS.1241 or Bacillus_wiedmannii_BAG6X1_1__.RAST.CDS.1377 or Bacillus_wiedmannii_BAG6X1_1__.RAST.CDS.658) and Bacillus_wiedmannii_BAG6X1_1__.RAST.CDS.659

53. 12-methyl-3-oxo-tridecanoyl-ACPNADP+ oxidoreductase, EC 1.1.1.100
   12-methyl-3-oxo-tridecanoyl-ACP + H+ + NADPH <=> 12-methyl-3-hydroxy-tridecanoyl-ACP + NADP+  (cytosol)
   Genes: Bacillus_wiedmannii_BAG6X1_1__.RAST.CDS.3549 or Bacillus_wiedmannii_BAG6X1_1__.RAST.CDS.3231 or Bacillus_wiedmannii_BAG6X1_1__.RAST.CDS.3721 or Bacillus_wiedmannii_BAG6X1_1__.RAST.CDS.4338 or Bacillus_wiedmannii_BAG6X1_1__.RAST.CDS.1407 or Bacillus_wiedmannii_BAG6X1_1__.RAST.CDS.1815

54. 12-methyl-trans-tridec-2-enoyl-ACPNAD+ oxidoreductase (A-specific), EC 1.3.1.9
   12-methyl-trans-tridec-2-enoyl-ACP + H+ + NADH => 12-methyl-tridecanoyl-ACP + NAD+  (cytosol)
   Genes: Bacillus_wiedmannii_BAG6X1_1__.RAST.CDS.703

55. 12-methyl-tridecanoyl-ACPmalonyl-[acyl-carrier-protein] C-acyltransferase (decarboxylating), EC 2.3.1.41
   12-methyl-tridecanoyl-ACP + H+ + Malonyl-[acyl-carrier protein] => 14-methyl-3-oxo-pentadecanoyl-ACP + acyl carrier protein + CO2  (cytosol)
   Genes: Bacillus_wiedmannii_BAG6X1_1__.RAST.CDS.659 and (Bacillus_wiedmannii_BAG6X1_1__.RAST.CDS.1377 or Bacillus_wiedmannii_BAG6X1_1__.RAST.CDS.1241 or Bacillus_wiedmannii_BAG6X1_1__.RAST.CDS.658)

56. 14-methyl-3-oxo-pentadecanoyl-ACPNADP+ oxidoreductase, EC 1.1.1.100
   14-methyl-3-oxo-pentadecanoyl-ACP + H+ + NADPH <=> 14-methyl-3-hydroxy-pentadecanoyl-ACP + NADP+  (cytosol)
   Genes: Bacillus_wiedmannii_BAG6X1_1__.RAST.CDS.1815 or Bacillus_wiedmannii_BAG6X1_1__.RAST.CDS.4338 or Bacillus_wiedmannii_BAG6X1_1__.RAST.CDS.1407 or Bacillus_wiedmannii_BAG6X1_1__.RAST.CDS.3231 or Bacillus_wiedmannii_BAG6X1_1__.RAST.CDS.3721 or Bacillus_wiedmannii_BAG6X1_1__.RAST.CDS.3549

57. 14-methyl-trans-pentadec-2-enoyl-ACPNAD+ oxidoreductase (A-specific), EC 1.3.1.9
   14-methyl-trans-pentadec-2-enoyl-ACP + H+ + NADH => 14-methyl-pentadecanoyl-ACP + NAD+  (cytosol)
   Genes: Bacillus_wiedmannii_BAG6X1_1__.RAST.CDS.703

58. 4-methyl-trans-pent-2-enoyl-ACPNAD+ oxidoreductase (A-specific), EC 1.3.1.9
   4-methyl-trans-pent-2-enoyl-ACP + H+ + NADH => 4-methyl-pentanoyl-ACP + NAD+  (cytosol)
   Genes: Bacillus_wiedmannii_BAG6X1_1__.RAST.CDS.703

59. 4-methyl-pentanoyl-ACPmalonyl-[acyl-carrier-protein] C-acyltransferase (decarboxylating), EC 2.3.1.41
   4-methyl-pentanoyl-ACP + H+ + Malonyl-[acyl-carrier protein] => 6-methyl-3-oxo-heptanoyl-ACP + acyl carrier protein + CO2  (cytosol)
   Genes: Bacillus_wiedmannii_BAG6X1_1__.RAST.CDS.659 and (Bacillus_wiedmannii_BAG6X1_1__.RAST.CDS.1241 or Bacillus_wiedmannii_BAG6X1_1__.RAST.CDS.1377 or Bacillus_wiedmannii_BAG6X1_1__.RAST.CDS.658)

60. 6-methyl-3-oxo-heptanoyl-ACPNADP+ oxidoreductase, EC 1.1.1.100
   6-methyl-3-oxo-heptanoyl-ACP + H+ + NADPH <=> 6-methyl-3-hydroxy-heptanoyl-ACP + NADP+  (cytosol)
   Genes: Bacillus_wiedmannii_BAG6X1_1__.RAST.CDS.4338 or Bacillus_wiedmannii_BAG6X1_1__.RAST.CDS.1407 or Bacillus_wiedmannii_BAG6X1_1__.RAST.CDS.1815 or Bacillus_wiedmannii_BAG6X1_1__.RAST.CDS.3549 or Bacillus_wiedmannii_BAG6X1_1__.RAST.CDS.3231 or Bacillus_wiedmannii_BAG6X1_1__.RAST.CDS.3721

61. 6-methyl-trans-hept-2-enoyl-ACPNAD+ oxidoreductase (A-specific), EC 1.3.1.9
   6-methyl-trans-hept-2-enoyl-ACP + H+ + NADH => 6-methyl-heptanoyl-ACP + NAD+  (cytosol)
   Genes: Bacillus_wiedmannii_BAG6X1_1__.RAST.CDS.703

62. 6-methyl-heptanoyl-ACPmalonyl-[acyl-carrier-protein] C-acyltransferase (decarboxylating), EC 2.3.1.41
   6-methyl-heptanoyl-ACP + H+ + Malonyl-[acyl-carrier protein] => 8-methyl-3-oxo-nonanoyl-ACP + acyl carrier protein + CO2  (cytosol)
   Genes: (Bacillus_wiedmannii_BAG6X1_1__.RAST.CDS.658 or Bacillus_wiedmannii_BAG6X1_1__.RAST.CDS.1241 or Bacillus_wiedmannii_BAG6X1_1__.RAST.CDS.1377) and Bacillus_wiedmannii_BAG6X1_1__.RAST.CDS.659

63. 8-methyl-3-oxo-nonanoyl-ACPNADP+ oxidoreductase, EC 1.1.1.100
   8-methyl-3-oxo-nonanoyl-ACP + H+ + NADPH <=> 8-methyl-3-hydroxy-nonanoyl-ACP + NADP+  (cytosol)
   Genes: Bacillus_wiedmannii_BAG6X1_1__.RAST.CDS.3231 or Bacillus_wiedmannii_BAG6X1_1__.RAST.CDS.3721 or Bacillus_wiedmannii_BAG6X1_1__.RAST.CDS.3549 or Bacillus_wiedmannii_BAG6X1_1__.RAST.CDS.4338 or Bacillus_wiedmannii_BAG6X1_1__.RAST.CDS.1815 or Bacillus_wiedmannii_BAG6X1_1__.RAST.CDS.1407

64. 8-methyl-trans-non-2-enoyl-ACPNAD+ oxidoreductase (A-specific), EC 1.3.1.9
   8-methyl-trans-non-2-enoyl-ACP + H+ + NADH => 8-methyl-nonanoyl-ACP + NAD+  (cytosol)
   Genes: Bacillus_wiedmannii_BAG6X1_1__.RAST.CDS.703

65. 8-methyl-nonanoyl-ACPmalonyl-[acyl-carrier-protein] C-acyltransferase (decarboxylating), EC 2.3.1.41
   8-methyl-nonanoyl-ACP + H+ + Malonyl-[acyl-carrier protein] => 10-methyl-3-oxo-undecanoyl-ACP + acyl carrier protein + CO2  (cytosol)
   Genes: (Bacillus_wiedmannii_BAG6X1_1__.RAST.CDS.658 or Bacillus_wiedmannii_BAG6X1_1__.RAST.CDS.1241 or Bacillus_wiedmannii_BAG6X1_1__.RAST.CDS.1377) and Bacillus_wiedmannii_BAG6X1_1__.RAST.CDS.659